Metabolic pathways - Agaricus bisporus var. burnettii JB137-S8 (part 1 of 10)
KEGG pathway abp01100
Organism: Agaricus bisporus var. burnettii JB137-S8 (Eukaryotes > Fungi > Basidiomycetes > Agaricomycetes)
Derived from the reference map by orthology, which does not show that the pathway is active here.
Class: Pathway map

[Fatty acid biosynthesis, elongation (module M00083, complete in this genome)]
1. Acetyl-[acyl-carrier protein] + Malonyl-[acyl-carrier protein] <=> Acetoacetyl-[acp]. Acetyl-[acyl-carrier protein] + Malonyl-[acyl-carrier protein] <=> Acetoacetyl-[acp] + CO2 + Acyl-carrier protein (R04355, EC 2.3.1.86). Catalysed by fatty acid synthase subunit alpha, fungi type: AGABI1DRAFT_61049 (AGABI1DRAFT61049).
2. Acetoacetyl-[acp] <=> (3R)-3-Hydroxybutanoyl-[acyl-carrier protein]. (3R)-3-Hydroxybutanoyl-[acyl-carrier protein] + NADP+ <=> Acetoacetyl-[acp] + NADPH + H+ (R04533, EC 1.1.1.100, 2.3.1.86). Catalysed by 3-oxoacyl-[acyl-carrier protein] reductase: AGABI1DRAFT_114043 (AGABI1DRAFT114043), AGABI1DRAFT_115440 (AGABI1DRAFT115440), AGABI1DRAFT_131361 (AGABI1DRAFT131361), AGABI1DRAFT_74703 (AGABI1DRAFT74703); fatty acid synthase subunit alpha, fungi type: AGABI1DRAFT_61049.
3. (3R)-3-Hydroxybutanoyl-[acyl-carrier protein] <=> But-2-enoyl-[acyl-carrier protein]. (3R)-3-Hydroxybutanoyl-[acyl-carrier protein] <=> But-2-enoyl-[acyl-carrier protein] + H2O (R04428, EC 2.3.1.86). Catalysed by fatty acid synthase subunit beta, fungi type: AGABI1DRAFT_61049.
4. But-2-enoyl-[acyl-carrier protein] <=> Butyryl-[acp]. Butyryl-[acp] + NADP+ <=> But-2-enoyl-[acyl-carrier protein] + NADPH + H+ (R04430, EC 2.3.1.86). Catalysed by fatty acid synthase subunit beta, fungi type: AGABI1DRAFT_61049.
5. Butyryl-[acp] + Malonyl-[acyl-carrier protein] <=> 3-Oxohexanoyl-[acp]. Butyryl-[acp] + Malonyl-[acyl-carrier protein] <=> 3-Oxohexanoyl-[acp] + CO2 + Acyl-carrier protein (R04952, EC 2.3.1.86). Catalysed by fatty acid synthase subunit alpha, fungi type: AGABI1DRAFT_61049.
6. 3-Oxohexanoyl-[acp] <=> (3R)-3-Hydroxyhexanoyl-[acyl-carrier protein]. (3R)-3-Hydroxyhexanoyl-[acyl-carrier protein] + NADP+ <=> 3-Oxohexanoyl-[acp] + NADPH + H+ (R04953, EC 1.1.1.100, 2.3.1.86). Catalysed by 3-oxoacyl-[acyl-carrier protein] reductase: AGABI1DRAFT_114043, AGABI1DRAFT_115440, AGABI1DRAFT_131361, AGABI1DRAFT_74703; fatty acid synthase subunit alpha, fungi type: AGABI1DRAFT_61049.
7. (3R)-3-Hydroxyhexanoyl-[acyl-carrier protein] <=> trans-Hex-2-enoyl-[acp]. (3R)-3-Hydroxyhexanoyl-[acyl-carrier protein] <=> trans-Hex-2-enoyl-[acp] + H2O (R04954, EC 2.3.1.86). Catalysed by fatty acid synthase subunit beta, fungi type: AGABI1DRAFT_61049.
8. trans-Hex-2-enoyl-[acp] <=> Hexanoyl-[acp]. Hexanoyl-[acp] + NADP+ <=> trans-Hex-2-enoyl-[acp] + NADPH + H+ (R04956, EC 2.3.1.86). Catalysed by fatty acid synthase subunit beta, fungi type: AGABI1DRAFT_61049.
9. Hexanoyl-[acp] + Malonyl-[acyl-carrier protein] <=> 3-Oxooctanoyl-[acp]. Hexanoyl-[acp] + Malonyl-[acyl-carrier protein] <=> 3-Oxooctanoyl-[acp] + CO2 + Acyl-carrier protein (R04957, EC 2.3.1.86). Catalysed by fatty acid synthase subunit alpha, fungi type: AGABI1DRAFT_61049.
10. 3-Oxooctanoyl-[acp] <=> (3R)-3-Hydroxyoctanoyl-[acyl-carrier protein]. (3R)-3-Hydroxyoctanoyl-[acyl-carrier protein] + NADP+ <=> 3-Oxooctanoyl-[acp] + NADPH + H+ (R04536, EC 1.1.1.100, 2.3.1.86). Catalysed by 3-oxoacyl-[acyl-carrier protein] reductase: AGABI1DRAFT_114043, AGABI1DRAFT_115440, AGABI1DRAFT_131361, AGABI1DRAFT_74703; fatty acid synthase subunit alpha, fungi type: AGABI1DRAFT_61049.
11. (3R)-3-Hydroxyoctanoyl-[acyl-carrier protein] <=> trans-Oct-2-enoyl-[acp]. (3R)-3-Hydroxyoctanoyl-[acyl-carrier protein] <=> trans-Oct-2-enoyl-[acp] + H2O (R04537, EC 2.3.1.86). Catalysed by fatty acid synthase subunit beta, fungi type: AGABI1DRAFT_61049.
12. trans-Oct-2-enoyl-[acp] <=> Octanoyl-[acp]. Octanoyl-[acp] + NADP+ <=> trans-Oct-2-enoyl-[acp] + NADPH + H+ (R04959, EC 2.3.1.86). Catalysed by fatty acid synthase subunit beta, fungi type: AGABI1DRAFT_61049.
13. Octanoyl-[acp] + Malonyl-[acyl-carrier protein] <=> 3-Oxodecanoyl-[acp]. Octanoyl-[acp] + Malonyl-[acyl-carrier protein] <=> 3-Oxodecanoyl-[acp] + CO2 + Acyl-carrier protein (R04960, EC 2.3.1.86). Catalysed by fatty acid synthase subunit alpha, fungi type: AGABI1DRAFT_61049.
14. 3-Oxodecanoyl-[acp] <=> (3R)-3-Hydroxydecanoyl-[acyl-carrier protein]. (3R)-3-Hydroxydecanoyl-[acyl-carrier protein] + NADP+ <=> 3-Oxodecanoyl-[acp] + NADPH (R04534, EC 1.1.1.100, 2.3.1.86). Catalysed by 3-oxoacyl-[acyl-carrier protein] reductase: AGABI1DRAFT_114043, AGABI1DRAFT_115440, AGABI1DRAFT_131361, AGABI1DRAFT_74703; fatty acid synthase subunit alpha, fungi type: AGABI1DRAFT_61049.
15. (3R)-3-Hydroxydecanoyl-[acyl-carrier protein] <=> trans-Dec-2-enoyl-[acp]. (3R)-3-Hydroxydecanoyl-[acyl-carrier protein] <=> trans-Dec-2-enoyl-[acp] + H2O (R04535, EC 2.3.1.86). Catalysed by fatty acid synthase subunit beta, fungi type: AGABI1DRAFT_61049.
16. trans-Dec-2-enoyl-[acp] <=> Decanoyl-[acp]. Decanoyl-[acp] + NADP+ <=> trans-Dec-2-enoyl-[acp] + NADPH + H+ (R04962, EC 2.3.1.86). Catalysed by fatty acid synthase subunit beta, fungi type: AGABI1DRAFT_61049.
17. Decanoyl-[acp] + Malonyl-[acyl-carrier protein] <=> 3-Oxododecanoyl-[acp]. Decanoyl-[acp] + Malonyl-[acyl-carrier protein] <=> 3-Oxododecanoyl-[acp] + CO2 + Acyl-carrier protein (R04963, EC 2.3.1.86). Catalysed by fatty acid synthase subunit alpha, fungi type: AGABI1DRAFT_61049.
18. 3-Oxododecanoyl-[acp] <=> (3R)-3-Hydroxydodecanoyl-[acyl-carrier protein]. (3R)-3-Hydroxydodecanoyl-[acyl-carrier protein] + NADP+ <=> 3-Oxododecanoyl-[acp] + NADPH + H+ (R04964, EC 1.1.1.100, 2.3.1.86). Catalysed by 3-oxoacyl-[acyl-carrier protein] reductase: AGABI1DRAFT_114043, AGABI1DRAFT_115440, AGABI1DRAFT_131361, AGABI1DRAFT_74703; fatty acid synthase subunit alpha, fungi type: AGABI1DRAFT_61049.
19. (3R)-3-Hydroxydodecanoyl-[acyl-carrier protein] <=> trans-Dodec-2-enoyl-[acp]. (3R)-3-Hydroxydodecanoyl-[acyl-carrier protein] <=> trans-Dodec-2-enoyl-[acp] + H2O (R04965, EC 2.3.1.86). Catalysed by fatty acid synthase subunit beta, fungi type: AGABI1DRAFT_61049.
20. trans-Dodec-2-enoyl-[acp] <=> Dodecanoyl-[acyl-carrier protein]. Dodecanoyl-[acyl-carrier protein] + NADP+ <=> trans-Dodec-2-enoyl-[acp] + NADPH + H+ (R04725, EC 2.3.1.86). Catalysed by fatty acid synthase subunit beta, fungi type: AGABI1DRAFT_61049.
21. Dodecanoyl-[acyl-carrier protein] + Malonyl-[acyl-carrier protein] <=> 3-Oxotetradecanoyl-[acp]. Dodecanoyl-[acyl-carrier protein] + Malonyl-[acyl-carrier protein] <=> 3-Oxotetradecanoyl-[acp] + CO2 + Acyl-carrier protein (R04726, EC 2.3.1.86). Catalysed by fatty acid synthase subunit alpha, fungi type: AGABI1DRAFT_61049.
22. 3-Oxotetradecanoyl-[acp] <=> (3R)-3-Hydroxytetradecanoyl-[acyl-carrier protein]. (3R)-3-Hydroxytetradecanoyl-[acyl-carrier protein] + NADP+ <=> 3-Oxotetradecanoyl-[acp] + NADPH + H+ (R04566, EC 1.1.1.100, 2.3.1.86). Catalysed by 3-oxoacyl-[acyl-carrier protein] reductase: AGABI1DRAFT_114043, AGABI1DRAFT_115440, AGABI1DRAFT_131361, AGABI1DRAFT_74703; fatty acid synthase subunit alpha, fungi type: AGABI1DRAFT_61049.
23. (3R)-3-Hydroxytetradecanoyl-[acyl-carrier protein] <=> trans-Tetradec-2-enoyl-[acp]. (3R)-3-Hydroxytetradecanoyl-[acyl-carrier protein] <=> trans-Tetradec-2-enoyl-[acp] + H2O (R04568, EC 2.3.1.86). Catalysed by fatty acid synthase subunit beta, fungi type: AGABI1DRAFT_61049.
24. trans-Tetradec-2-enoyl-[acp] <=> Tetradecanoyl-[acp]. Tetradecanoyl-[acp] + NADP+ <=> trans-Tetradec-2-enoyl-[acp] + NADPH + H+ (R04967, EC 2.3.1.86). Catalysed by fatty acid synthase subunit beta, fungi type: AGABI1DRAFT_61049.
25. Tetradecanoyl-[acp] + Malonyl-[acyl-carrier protein] <=> 3-Oxohexadecanoyl-[acp]. Tetradecanoyl-[acp] + Malonyl-[acyl-carrier protein] <=> 3-Oxohexadecanoyl-[acp] + CO2 + Acyl-carrier protein (R04968, EC 2.3.1.86). Catalysed by fatty acid synthase subunit alpha, fungi type: AGABI1DRAFT_61049.
26. 3-Oxohexadecanoyl-[acp] <=> (3R)-3-Hydroxypalmitoyl-[acyl-carrier protein]. (3R)-3-Hydroxypalmitoyl-[acyl-carrier protein] + NADP+ <=> 3-Oxohexadecanoyl-[acp] + NADPH + H+ (R04543, EC 1.1.1.100, 2.3.1.86). Catalysed by 3-oxoacyl-[acyl-carrier protein] reductase: AGABI1DRAFT_114043, AGABI1DRAFT_115440, AGABI1DRAFT_131361, AGABI1DRAFT_74703; fatty acid synthase subunit alpha, fungi type: AGABI1DRAFT_61049.
27. (3R)-3-Hydroxypalmitoyl-[acyl-carrier protein] <=> trans-Hexadec-2-enoyl-[acp]. (3R)-3-Hydroxypalmitoyl-[acyl-carrier protein] <=> trans-Hexadec-2-enoyl-[acp] + H2O (R04544, EC 2.3.1.86). Catalysed by fatty acid synthase subunit beta, fungi type: AGABI1DRAFT_61049.
28. trans-Hexadec-2-enoyl-[acp] <=> Hexadecanoyl-[acp]. Hexadecanoyl-[acp] + NADP+ <=> trans-Hexadec-2-enoyl-[acp] + NADPH + H+ (R04970, EC 2.3.1.86). Catalysed by fatty acid synthase subunit beta, fungi type: AGABI1DRAFT_61049.

[Ergocalciferol biosynthesis, FPP => ergosterol/ergocalciferol (module M00102, complete in this genome)]
1. trans,trans-Farnesyl diphosphate <=> Presqualene diphosphate. 2 trans,trans-Farnesyl diphosphate <=> Diphosphate + Presqualene diphosphate (R00702, EC 2.5.1.21). Catalysed by farnesyl-diphosphate farnesyltransferase: AGABI1DRAFT_21221 (AGABI1DRAFT21221).
2. Presqualene diphosphate <=> Squalene. Presqualene diphosphate + NADPH + H+ <=> Diphosphate + Squalene + NADP+ (R02872, EC 2.5.1.21). Catalysed by farnesyl-diphosphate farnesyltransferase: AGABI1DRAFT_21221.
3. Squalene <=> (S)-2,3-Epoxysqualene. Squalene + Oxygen + [Reduced NADPH---hemoprotein reductase] <=> (S)-2,3-Epoxysqualene + [Oxidized NADPH---hemoprotein reductase] + H2O (R02874, EC 1.14.14.17). Catalysed by squalene monooxygenase: AGABI1DRAFT_69774 (AGABI1DRAFT69774).
4. (S)-2,3-Epoxysqualene <=> Lanosterol (R03199, EC 5.4.99.7). Catalysed by lanosterol synthase: AGABI1DRAFT_55056 (AGABI1DRAFT55056).
5. Lanosterol <=> 4,4-Dimethyl-5alpha-cholesta-8,14,24-trien-3beta-ol. Lanosterol + 3 [Reduced NADPH---hemoprotein reductase] + 3 Oxygen <=> 4,4-Dimethyl-5alpha-cholesta-8,14,24-trien-3beta-ol + Formate + 3 [Oxidized NADPH---hemoprotein reductase] + 4 H2O (R05640, EC 1.14.14.154). Catalysed by sterol 14alpha-demethylase: AGABI1DRAFT_114898 (AGABI1DRAFT114898).
6. 4,4-Dimethyl-5alpha-cholesta-8,14,24-trien-3beta-ol <=> 14-Demethyllanosterol. 14-Demethyllanosterol + NADP+ <=> 4,4-Dimethyl-5alpha-cholesta-8,14,24-trien-3beta-ol + NADPH + H+ (R05639, EC 1.3.1.70). Catalysed by Delta14-sterol reductase: AGABI1DRAFT_114207 (AGABI1DRAFT114207).
7. 14-Demethyllanosterol <=> 4alpha-Methylzymosterol-4-carboxylate. 14-Demethyllanosterol + 6 Ferrocytochrome b5 + 3 Oxygen + 6 H+ <=> 4alpha-Methylzymosterol-4-carboxylate + 6 Ferricytochrome b5 + 4 H2O (R07509, EC 1.14.18.9). Catalysed by methylsterol monooxygenase: AGABI1DRAFT_115836 (AGABI1DRAFT115836).
8. 4alpha-Methylzymosterol-4-carboxylate <=> 3-Keto-4-methylzymosterol. 4alpha-Methylzymosterol-4-carboxylate + NADP+ <=> 3-Keto-4-methylzymosterol + NADPH + H+ + CO2 (R07494, EC 1.1.1.170). Catalysed by sterol-4alpha-carboxylate 3-dehydrogenase (decarboxylating): AGABI1DRAFT_113991 (AGABI1DRAFT113991).
9. 3-Keto-4-methylzymosterol <=> 4alpha-Methylzymosterol. 3-Keto-4-methylzymosterol + NADPH + H+ <=> 4alpha-Methylzymosterol + NADP+ (R07495, EC 1.1.1.270). Catalysed by 3-keto steroid reductase: AGABI1DRAFT_79443 (AGABI1DRAFT79443).
10. 4alpha-Methylzymosterol <=> 4alpha-Carboxy-5alpha-cholesta-8,24-dien-3beta-ol. 4alpha-Methylzymosterol + 6 Ferrocytochrome b5 + 3 Oxygen + 6 H+ <=> 4alpha-Carboxy-5alpha-cholesta-8,24-dien-3beta-ol + 6 Ferricytochrome b5 + 4 H2O (R12403, EC 1.14.18.9). Catalysed by methylsterol monooxygenase: AGABI1DRAFT_115836.
11. 4alpha-Carboxy-5alpha-cholesta-8,24-dien-3beta-ol <=> Zymosterone. 4alpha-Carboxy-5alpha-cholesta-8,24-dien-3beta-ol + NADP+ <=> Zymosterone + NADPH + H+ + CO2 (R12404, EC 1.1.1.170). Catalysed by sterol-4alpha-carboxylate 3-dehydrogenase (decarboxylating): AGABI1DRAFT_113991.
12. Zymosterone <=> Zymosterol. Zymosterone + NADPH + H+ <=> Zymosterol + NADP+ (R12405, EC 1.1.1.270). Catalysed by 3-keto steroid reductase: AGABI1DRAFT_79443.
13. Zymosterol <=> Fecosterol. S-Adenosyl-L-methionine + Zymosterol <=> S-Adenosyl-L-homocysteine + Fecosterol (R04427, EC 2.1.1.41). Catalysed by sterol 24-C-methyltransferase: AGABI1DRAFT_115299 (AGABI1DRAFT115299).
14. Fecosterol <=> Episterol (R07497). Catalysed by C-8 sterol isomerase: AGABI1DRAFT_83435 (AGABI1DRAFT83435).
15. Episterol <=> 5-Dehydroepisterol. Episterol + 2 Ferrocytochrome b5 + Oxygen + 2 H+ <=> 5-Dehydroepisterol + 2 Ferricytochrome b5 + 2 H2O (R07491, EC 1.14.19.20). Catalysed by Delta7-sterol 5-desaturase: AGABI1DRAFT_59529 (AGABI1DRAFT59529).
16. 5-Dehydroepisterol <=> Ergosta-5,7,22,24(28)-tetraen-3beta-ol. 5-Dehydroepisterol + NADPH + H+ + Oxygen <=> Ergosta-5,7,22,24(28)-tetraen-3beta-ol + NADP+ + 2 H2O (R07506, EC 1.14.19.41). Catalysed by sterol 22-desaturase: AGABI1DRAFT_66440 (AGABI1DRAFT66440).
17. Ergosta-5,7,22,24(28)-tetraen-3beta-ol <=> Ergosterol. Ergosterol + NADP+ <=> Ergosta-5,7,22,24(28)-tetraen-3beta-ol + NADPH + H+ (R05641, EC 1.3.1.71). Catalysed by Delta24(24(1))-sterol reductase: AGABI1DRAFT_112024 (AGABI1DRAFT112024).
18. Ergosterol <=> Vitamin D2. Ergosterol + hn <=> Vitamin D2 (R03677). Non-enzymatic.

[Citrate cycle (TCA cycle, Krebs cycle) (module M00009, complete in this genome)]
1. Acetyl-CoA + Oxaloacetate <=> Citrate. Citrate + CoA <=> Acetyl-CoA + H2O + Oxaloacetate (R00351, EC 2.3.3.1, 2.3.3.5). Catalysed by citrate synthase: AGABI1DRAFT_114936 (AGABI1DRAFT114936), AGABI1DRAFT_129944 (AGABI1DRAFT129944); 2-methylcitrate synthase: AGABI1DRAFT_111317 (AGABI1DRAFT111317).
2. Citrate <=> Isocitrate. Citrate <=> cis-Aconitate + H2O (R01325, EC 4.2.1.3). Catalysed by aconitate hydratase: AGABI1DRAFT_101681 (AGABI1DRAFT101681), AGABI1DRAFT_115196 (AGABI1DRAFT115196). Then: Isocitrate <=> cis-Aconitate + H2O (R01900, EC 4.2.1.3). Catalysed by aconitate hydratase: AGABI1DRAFT_101681, AGABI1DRAFT_115196. Alternatively: Citrate <=> Isocitrate (R01324, EC 4.2.1.3). Catalysed by aconitate hydratase: AGABI1DRAFT_101681, AGABI1DRAFT_115196.
3. Isocitrate <=> 2-Oxoglutarate. Isocitrate + NADP+ <=> Oxalosuccinate + NADPH + H+ (R01899, EC 1.1.1.42). Catalysed by isocitrate dehydrogenase: AGABI1DRAFT_86060 (AGABI1DRAFT86060). Then: Oxalosuccinate <=> 2-Oxoglutarate + CO2 (R00268, EC 1.1.1.42). Catalysed by isocitrate dehydrogenase: AGABI1DRAFT_86060. Alternatively: Isocitrate + NADP+ <=> 2-Oxoglutarate + CO2 + NADPH + H+ (R00267, EC 1.1.1.42). Catalysed by isocitrate dehydrogenase: AGABI1DRAFT_86060. Alternatively: Isocitrate + NAD+ <=> 2-Oxoglutarate + CO2 + NADH + H+ (R00709, EC 1.1.1.41). Catalysed by isocitrate dehydrogenase (NAD+): AGABI1DRAFT_113316 (AGABI1DRAFT113316), AGABI1DRAFT_113330 (AGABI1DRAFT113330).
4. 2-Oxoglutarate + Enzyme N6-(lipoyl)lysine => [Dihydrolipoyllysine-residue succinyltransferase] S-succinyldihydrolipoyllysine. 2-Oxoglutarate + Thiamin diphosphate <=> 3-Carboxy-1-hydroxypropyl-ThPP + CO2 (R00621, EC 1.2.4.2). Catalysed by 2-oxoglutarate dehydrogenase E1 component: AGABI1DRAFT_113697 (AGABI1DRAFT113697). Then: 3-Carboxy-1-hydroxypropyl-ThPP + Enzyme N6-(lipoyl)lysine <=> [Dihydrolipoyllysine-residue succinyltransferase] S-succinyldihydrolipoyllysine + Thiamin diphosphate (R03316, EC 1.2.4.2). Catalysed by 2-oxoglutarate dehydrogenase E1 component: AGABI1DRAFT_113697. Alternatively: 2-Oxoglutarate + Enzyme N6-(lipoyl)lysine <=> [Dihydrolipoyllysine-residue succinyltransferase] S-succinyldihydrolipoyllysine + CO2 (R01700, EC 1.2.4.2). Catalysed by 2-oxoglutarate dehydrogenase E1 component: AGABI1DRAFT_113697.
5. [Dihydrolipoyllysine-residue succinyltransferase] S-succinyldihydrolipoyllysine => Succinyl-CoA + Enzyme N6-(dihydrolipoyl)lysine. Succinyl-CoA + Enzyme N6-(dihydrolipoyl)lysine <=> CoA + [Dihydrolipoyllysine-residue succinyltransferase] S-succinyldihydrolipoyllysine (R02570, EC 2.3.1.61). Catalysed by 2-oxoglutarate dehydrogenase E2 component (dihydrolipoamide succinyltransferase): AGABI1DRAFT_115283 (AGABI1DRAFT115283).
6. Enzyme N6-(dihydrolipoyl)lysine <=> Enzyme N6-(lipoyl)lysine. Enzyme N6-(dihydrolipoyl)lysine + NAD+ <=> Enzyme N6-(lipoyl)lysine + NADH + H+ (R07618, EC 1.8.1.4). Catalysed by dihydrolipoyl dehydrogenase: AGABI1DRAFT_113912 (AGABI1DRAFT113912).
7. Succinyl-CoA <=> Succinate. GTP + Succinate + CoA <=> GDP + Orthophosphate + Succinyl-CoA (R00432, EC 6.2.1.4). Catalysed by succinyl-CoA synthetase alpha subunit: AGABI1DRAFT_110164 (AGABI1DRAFT110164); succinyl-CoA synthetase beta subunit: AGABI1DRAFT_110105 (AGABI1DRAFT110105). Alternatively: ITP + Succinate + CoA <=> IDP + Orthophosphate + Succinyl-CoA (R00727, EC 6.2.1.4). Catalysed by succinyl-CoA synthetase alpha subunit: AGABI1DRAFT_110164; succinyl-CoA synthetase beta subunit: AGABI1DRAFT_110105.
8. Succinate <=> Fumarate. Quinone + Succinate <=> Hydroquinone + Fumarate (R02164, EC 1.3.5.1). Catalysed by succinate dehydrogenase (ubiquinone) flavoprotein subunit: SDH1 (AGABI1DRAFT111304); succinate dehydrogenase (ubiquinone) iron-sulfur subunit: SDH2 (AGABI1DRAFT115047); succinate dehydrogenase (ubiquinone) cytochrome b560 subunit: SDH3 (AGABI1DRAFT101253), SDH3.2 (AGABI1DRAFT52249); succinate dehydrogenase (ubiquinone) membrane anchor subunit: SDH4 (AGABI1DRAFT87403).
9. Fumarate <=> (S)-Malate. (S)-Malate <=> Fumarate + H2O (R01082, EC 4.2.1.2). Catalysed by fumarate hydratase, class II: AGABI1DRAFT_110391 (AGABI1DRAFT110391).
10. (S)-Malate <=> Oxaloacetate. (S)-Malate + NAD+ <=> Oxaloacetate + NADH + H+ (R00342, EC 1.1.1.37). Catalysed by malate dehydrogenase: AGABI1DRAFT_115666 (AGABI1DRAFT115666), AGABI1DRAFT_119105 (AGABI1DRAFT119105).

[Pentose phosphate pathway (Pentose phosphate cycle) (module M00004, complete in this genome)]
1. beta-D-Glucose 6-phosphate <=> D-Glucono-1,5-lactone 6-phosphate. beta-D-Glucose 6-phosphate + NADP+ <=> D-Glucono-1,5-lactone 6-phosphate + NADPH + H+ (R02736, EC 1.1.1.363, 1.1.1.49). Catalysed by glucose-6-phosphate 1-dehydrogenase: AGABI1DRAFT_113271 (AGABI1DRAFT113271). Alternatively: beta-D-Glucose 6-phosphate + NAD+ <=> D-Glucono-1,5-lactone 6-phosphate + NADH + H+ (R10907, EC 1.1.1.363). Catalysed by glucose-6-phosphate 1-dehydrogenase: AGABI1DRAFT_113271.
2. D-Glucono-1,5-lactone 6-phosphate <=> 6-Phospho-D-gluconate. D-Glucono-1,5-lactone 6-phosphate + H2O <=> 6-Phospho-D-gluconate (R02035, EC 3.1.1.31). Catalysed by 6-phosphogluconolactonase: AGABI1DRAFT_81443 (AGABI1DRAFT81443).
3. 6-Phospho-D-gluconate <=> D-Ribulose 5-phosphate. 6-Phospho-D-gluconate + NADP+ <=> D-Ribulose 5-phosphate + CO2 + NADPH + H+ (R01528, EC 1.1.1.44). Catalysed by 6-phosphogluconate dehydrogenase: AGABI1DRAFT_110335 (AGABI1DRAFT110335). Alternatively: 6-Phospho-D-gluconate + NAD+ <=> D-Ribulose 5-phosphate + CO2 + NADH + H+ (R10221, EC 1.1.1.343). Catalysed by 6-phosphogluconate dehydrogenase: AGABI1DRAFT_110335.
4. D-Ribulose 5-phosphate <=> D-Xylulose 5-phosphate (R01529, EC 5.1.3.1). Catalysed by ribulose-phosphate 3-epimerase: AGABI1DRAFT_110156 (AGABI1DRAFT110156).
5. From the product of step 3: D-Ribulose 5-phosphate <=> D-Ribose 5-phosphate. D-Ribose 5-phosphate <=> D-Ribulose 5-phosphate (R01056, EC 5.3.1.6). Catalysed by ribose 5-phosphate isomerase A: AGABI1DRAFT_86546 (AGABI1DRAFT86546).
6. D-Ribose 5-phosphate + D-Xylulose 5-phosphate <=> Sedoheptulose 7-phosphate + D-Glyceraldehyde 3-phosphate. Sedoheptulose 7-phosphate + D-Glyceraldehyde 3-phosphate <=> D-Ribose 5-phosphate + D-Xylulose 5-phosphate (R01641, EC 2.2.1.1). Catalysed by transketolase: AGABI1DRAFT_111508 (AGABI1DRAFT111508).
7. Sedoheptulose 7-phosphate + D-Glyceraldehyde 3-phosphate <=> D-Erythrose 4-phosphate + D-Fructose 6-phosphate (R08575, EC 2.2.1.2). Catalysed by transaldolase: AGABI1DRAFT_115055 (AGABI1DRAFT115055), AGABI1DRAFT_132057 (AGABI1DRAFT132057).
8. D-Erythrose 4-phosphate + D-Xylulose 5-phosphate <=> D-Fructose 6-phosphate + D-Glyceraldehyde 3-phosphate. D-Fructose 6-phosphate + D-Glyceraldehyde 3-phosphate <=> D-Erythrose 4-phosphate + D-Xylulose 5-phosphate (R01067, EC 2.2.1.1). Catalysed by transketolase: AGABI1DRAFT_111508.
9. D-Fructose 6-phosphate <=> alpha-D-Glucose 6-phosphate. alpha-D-Glucose 6-phosphate <=> D-Fructose 6-phosphate (R13199, EC 5.3.1.9). Catalysed by glucose-6-phosphate isomerase: AGABI1DRAFT_115547 (AGABI1DRAFT115547).
10. alpha-D-Glucose 6-phosphate <=> beta-D-Glucose 6-phosphate (R02739, EC 5.1.3.15, 5.3.1.9). Catalysed by glucose-6-phosphate 1-epimerase: AGABI1DRAFT_110480 (AGABI1DRAFT110480); glucose-6-phosphate isomerase: AGABI1DRAFT_115547.

[Valine/isoleucine biosynthesis, pyruvate => valine / 2-oxobutanoate => isoleucine (module M00019, complete in this genome)]
1. Pyruvate <=> (S)-2-Acetolactate. (S)-2-Acetolactate + CO2 <=> 2 Pyruvate (R00226, EC 2.2.1.6). Catalysed by acetolactate synthase I/II/III large subunit: AGABI1DRAFT_77233 (AGABI1DRAFT77233); acetolactate synthase I/III small subunit: AGABI1DRAFT_105758 (AGABI1DRAFT105758).
2. (S)-2-Acetolactate <=> 3-Hydroxy-3-methyl-2-oxobutanoic acid (R05071, EC 1.1.1.86). Catalysed by ketol-acid reductoisomerase: AGABI1DRAFT_75099 (AGABI1DRAFT75099).
3. 3-Hydroxy-3-methyl-2-oxobutanoic acid => (R)-2,3-Dihydroxy-3-methylbutanoate. (R)-2,3-Dihydroxy-3-methylbutanoate + NADP+ <=> 3-Hydroxy-3-methyl-2-oxobutanoic acid + NADPH + H+ (R04440, EC 1.1.1.86). Catalysed by ketol-acid reductoisomerase: AGABI1DRAFT_75099.
- Alternative to steps 2-3: (S)-2-Acetolactate => (R)-2,3-Dihydroxy-3-methylbutanoate. (R)-2,3-Dihydroxy-3-methylbutanoate + NADP+ <=> (S)-2-Acetolactate + NADPH + H+ (R04439, EC 1.1.1.86). Catalysed by ketol-acid reductoisomerase: AGABI1DRAFT_75099.
4. (R)-2,3-Dihydroxy-3-methylbutanoate <=> 3-Methyl-2-oxobutanoic acid. (R)-2,3-Dihydroxy-3-methylbutanoate <=> 3-Methyl-2-oxobutanoic acid + H2O (R04441, EC 4.2.1.9). Catalysed by dihydroxy-acid dehydratase: AGABI1DRAFT_113857 (AGABI1DRAFT113857), AGABI1DRAFT_55639 (AGABI1DRAFT55639).
5. 3-Methyl-2-oxobutanoic acid <=> L-Valine. L-Valine + 2-Oxoglutarate <=> 3-Methyl-2-oxobutanoic acid + L-Glutamate (R01214, EC 2.6.1.42). Catalysed by branched-chain amino acid aminotransferase: AGABI1DRAFT_103071 (AGABI1DRAFT103071), AGABI1DRAFT_110059 (AGABI1DRAFT110059).
6. New starting compound: 2-Oxobutanoate <=> (S)-2-Aceto-2-hydroxybutanoate. Pyruvate + 2-Oxobutanoate <=> (S)-2-Aceto-2-hydroxybutanoate + CO2 (R08648, EC 2.2.1.6). Catalysed by acetolactate synthase I/II/III large subunit: AGABI1DRAFT_77233; acetolactate synthase I/III small subunit: AGABI1DRAFT_105758.
7. (S)-2-Aceto-2-hydroxybutanoate <=> (R)-3-Hydroxy-3-methyl-2-oxopentanoate (R05069, EC 1.1.1.86). Catalysed by ketol-acid reductoisomerase: AGABI1DRAFT_75099.
8. (R)-3-Hydroxy-3-methyl-2-oxopentanoate => (R)-2,3-Dihydroxy-3-methylpentanoate. (R)-2,3-Dihydroxy-3-methylpentanoate + NADP+ <=> (R)-3-Hydroxy-3-methyl-2-oxopentanoate + NADPH + H+ (R05068, EC 1.1.1.86). Catalysed by ketol-acid reductoisomerase: AGABI1DRAFT_75099.
9. (R)-2,3-Dihydroxy-3-methylpentanoate <=> (S)-3-Methyl-2-oxopentanoic acid. (R)-2,3-Dihydroxy-3-methylpentanoate <=> (S)-3-Methyl-2-oxopentanoic acid + H2O (R05070, EC 4.2.1.9). Catalysed by dihydroxy-acid dehydratase: AGABI1DRAFT_113857, AGABI1DRAFT_55639.
10. (S)-3-Methyl-2-oxopentanoic acid <=> L-Isoleucine. L-Isoleucine + 2-Oxoglutarate <=> (S)-3-Methyl-2-oxopentanoic acid + L-Glutamate (R02199, EC 2.6.1.42). Catalysed by branched-chain amino acid aminotransferase: AGABI1DRAFT_103071, AGABI1DRAFT_110059.

[Lysine biosynthesis, AAA pathway, 2-oxoglutarate => 2-aminoadipate => lysine (module M00030, complete in this genome)]
1. 2-Oxoglutarate + Acetyl-CoA <=> (R)-2-Hydroxybutane-1,2,4-tricarboxylate. Acetyl-CoA + H2O + 2-Oxoglutarate <=> (R)-2-Hydroxybutane-1,2,4-tricarboxylate + CoA (R00271, EC 2.3.3.14). Catalysed by homocitrate synthase: AGABI1DRAFT_114278 (AGABI1DRAFT114278).
2. (R)-2-Hydroxybutane-1,2,4-tricarboxylate <=> (Z)-But-1-ene-1,2,4-tricarboxylate. (R)-2-Hydroxybutane-1,2,4-tricarboxylate <=> (Z)-But-1-ene-1,2,4-tricarboxylate + H2O (R03444, EC 4.2.1.-). Catalysed by homoaconitase: AGABI1DRAFT_66587 (AGABI1DRAFT66587).
3. (Z)-But-1-ene-1,2,4-tricarboxylate <=> Homoisocitrate. Homoisocitrate <=> (Z)-But-1-ene-1,2,4-tricarboxylate + H2O (R04371, EC 4.2.1.36). Catalysed by homoaconitate hydratase: AGABI1DRAFT_59676 (AGABI1DRAFT59676).
4. Homoisocitrate <=> 2-Oxoadipate. Homoisocitrate + NAD+ <=> 2-Oxoadipate + CO2 + NADH + H+ (R01934, EC 1.1.1.87). Catalysed by homoisocitrate dehydrogenase: AGABI1DRAFT_113649 (AGABI1DRAFT113649).
5. 2-Oxoadipate <=> L-2-Aminoadipate. L-2-Aminoadipate + 2-Oxoglutarate <=> 2-Oxoadipate + L-Glutamate (R01939, EC 2.6.1.39). Catalysed by aromatic amino acid aminotransferase I / 2-aminoadipate transaminase: AGABI1DRAFT_113513 (AGABI1DRAFT113513).
6. L-2-Aminoadipate <=> L-2-Aminoadipate adenylate. L-2-Aminoadipate + ATP <=> L-2-Aminoadipate adenylate + Diphosphate (R03098, EC 1.2.1.95). Catalysed by L-2-aminoadipate reductase: AGABI1DRAFT_79561 (AGABI1DRAFT79561).
7. L-2-Aminoadipate adenylate <=> alpha-Aminoadipoyl-S-acyl enzyme. L-2-Aminoadipate adenylate + Holo-Lys2 <=> alpha-Aminoadipoyl-S-acyl enzyme + AMP (R04863, EC 1.2.1.95). Catalysed by L-2-aminoadipate reductase: AGABI1DRAFT_79561.
8. alpha-Aminoadipoyl-S-acyl enzyme <=> L-2-Aminoadipate 6-semialdehyde. alpha-Aminoadipoyl-S-acyl enzyme + NADPH + H+ <=> L-2-Aminoadipate 6-semialdehyde + Holo-Lys2 + NADP+ (R04390, EC 1.2.1.95). Catalysed by L-2-aminoadipate reductase: AGABI1DRAFT_79561.
9. L-2-Aminoadipate 6-semialdehyde <=> N6-(L-1,3-Dicarboxypropyl)-L-lysine. N6-(L-1,3-Dicarboxypropyl)-L-lysine + NADP+ + H2O <=> L-Glutamate + L-2-Aminoadipate 6-semialdehyde + NADPH + H+ (R02315, EC 1.5.1.10). Catalysed by spermidine synthase / saccharopine dehydrogenase (NADP+, L-glutamate-forming): AGABI1DRAFT_64147 (AGABI1DRAFT64147).
10. N6-(L-1,3-Dicarboxypropyl)-L-lysine <=> L-Lysine. N6-(L-1,3-Dicarboxypropyl)-L-lysine + NAD+ + H2O <=> L-Lysine + 2-Oxoglutarate + NADH + H+ (R00715, EC 1.5.1.7). Catalysed by saccharopine dehydrogenase (NAD+, L-lysine forming): AGABI1DRAFT_96692 (AGABI1DRAFT96692).

[De novo purine biosynthesis, PRPP + glutamine => IMP (module M00048, complete in this genome)]
1. 5-Phospho-alpha-D-ribose 1-diphosphate + L-Glutamine <=> 5-Phosphoribosylamine. 5-Phosphoribosylamine + Diphosphate + L-Glutamate <=> L-Glutamine + 5-Phospho-alpha-D-ribose 1-diphosphate + H2O (R01072, EC 2.4.2.14). Catalysed by amidophosphoribosyltransferase: AGABI1DRAFT_111047 (AGABI1DRAFT111047).
2. 5-Phosphoribosylamine <=> 5'-Phosphoribosylglycinamide. ATP + 5-Phosphoribosylamine + Glycine <=> ADP + Orthophosphate + 5'-Phosphoribosylglycinamide (R04144, EC 6.3.4.13). Catalysed by phosphoribosylamine--glycine ligase / phosphoribosylformylglycinamidine cyclo-ligase: AGABI1DRAFT_67458 (AGABI1DRAFT67458).
3. 5'-Phosphoribosylglycinamide <=> 5'-Phosphoribosyl-N-formylglycinamide. 10-Formyltetrahydrofolate + 5'-Phosphoribosylglycinamide <=> Tetrahydrofolate + 5'-Phosphoribosyl-N-formylglycinamide (R04325, EC 2.1.2.2). Catalysed by phosphoribosylglycinamide formyltransferase: AGABI1DRAFT_96356 (AGABI1DRAFT96356).
4. 5'-Phosphoribosyl-N-formylglycinamide <=> 2-(Formamido)-N1-(5'-phosphoribosyl)acetamidine. ATP + 5'-Phosphoribosyl-N-formylglycinamide + L-Glutamine + H2O <=> ADP + Orthophosphate + 2-(Formamido)-N1-(5'-phosphoribosyl)acetamidine + L-Glutamate (R04463, EC 6.3.5.3). Catalysed by phosphoribosylformylglycinamidine synthase: AGABI1DRAFT_105162 (AGABI1DRAFT105162).
5. 2-(Formamido)-N1-(5'-phosphoribosyl)acetamidine <=> Aminoimidazole ribotide. ATP + 2-(Formamido)-N1-(5'-phosphoribosyl)acetamidine <=> ADP + Orthophosphate + Aminoimidazole ribotide (R04208, EC 6.3.3.1). Catalysed by phosphoribosylamine--glycine ligase / phosphoribosylformylglycinamidine cyclo-ligase: AGABI1DRAFT_67458.
6. Aminoimidazole ribotide <=> 5-Carboxyamino-1-(5-phospho-D-ribosyl)imidazole. Reaction R07404. No gene is listed for this step.
7. 5-Carboxyamino-1-(5-phospho-D-ribosyl)imidazole <=> 1-(5-Phospho-D-ribosyl)-5-amino-4-imidazolecarboxylate. Reaction R07405. No gene is listed for this step.
- Alternative to steps 6-7: Aminoimidazole ribotide <=> 1-(5-Phospho-D-ribosyl)-5-amino-4-imidazolecarboxylate. 1-(5-Phospho-D-ribosyl)-5-amino-4-imidazolecarboxylate <=> Aminoimidazole ribotide + CO2 (R04209, EC 4.1.1.21). Catalysed by phosphoribosylaminoimidazole carboxylase: AGABI1DRAFT_63686 (AGABI1DRAFT63686).
8. 1-(5-Phospho-D-ribosyl)-5-amino-4-imidazolecarboxylate <=> 1-(5'-Phosphoribosyl)-5-amino-4-(N-succinocarboxamide)-imidazole. ATP + 1-(5-Phospho-D-ribosyl)-5-amino-4-imidazolecarboxylate + L-Aspartate <=> ADP + Orthophosphate + 1-(5'-Phosphoribosyl)-5-amino-4-(N-succinocarboxamide)-imidazole (R04591, EC 6.3.2.6). Catalysed by phosphoribosylaminoimidazole-succinocarboxamide synthase: AGABI1DRAFT_60716 (AGABI1DRAFT60716).
9. 1-(5'-Phosphoribosyl)-5-amino-4-(N-succinocarboxamide)-imidazole <=> 1-(5'-Phosphoribosyl)-5-amino-4-imidazolecarboxamide. 1-(5'-Phosphoribosyl)-5-amino-4-(N-succinocarboxamide)-imidazole <=> Fumarate + 1-(5'-Phosphoribosyl)-5-amino-4-imidazolecarboxamide (R04559, EC 4.3.2.2). Catalysed by adenylosuccinate lyase: AGABI1DRAFT_78333 (AGABI1DRAFT78333).
